Amino Acid Metabolism in an organism or community that the file does not name
Subsystem of SRR9275414.asm1 (Gibbons-Lab/2021_microbiome_course_data), a genome-scale metabolic model of an organism or community that the file does not name. It holds 52 reactions and 23 genes.
The model file names no subsystems; reactions are grouped by the subsystem or pathway that their identifiers have in BiGG, VMH, KEGG or MetaCyc, so a group may be only a fragment of its pathway.

reaction | equation | compartment | EC | gene rule | PMID
2-Acetolactate methylmutase | (S)-2-Acetolactate -> 2-Oxo-3-hydroxyisovalerate | cytosol | - | k79_188_13 | -
(R)-2,3-Dihydroxy-3-methylbutanoate:NADP+ oxidoreductase | (R)-2,3-Dihydroxy-3-methylbutanoate + NADP+ <-> 2-Oxo-3-hydroxyisovalerate + H+ + NADPH | cytosol | - | k79_188_13 | -
2 methylbutanal dehydrogenase acid forming | 2 methylbutyraldehyde + H2O + NAD+ <-> 2 methyl butanoic acid + 2 H+ + NADH | cytosol | - | - | -
Acetolactate synthase | (S)-2-Acetolactate + Thiamine diphosphate <-> Hydroxy ethyl Thiamin diphosphate + Pyruvate | cytosol | 2.2.1.6 | k79_188_10 | -
O3-Acetyl-L-serine acetate-lyase (adding hydrogen sulfide) | O-Acetyl-L-serine + Reduced thioredoxin + Thiosulfate -> Acetate + L-Cysteine + Sulfite + Oxidized thioredoxin + H+ | cytosol | - | k79_256_16 | -
Aspartate transaminase | 2-Oxoglutarate + L-Cysteine -> L-Glutamate + Mercaptopyruvate | cytosol | - | k79_1092_13 | -
Aminopeptidase | Ala L glu L + H2O <-> L-Alanine + L-Glutamate | cytosol | - | k79_355_233 | -
L-alanine dehydrogenase | L-Alanine + H2O + NAD+ -> H+ + NADH + Ammonium + Pyruvate | cytosol | 1.4.1.1 | k79_211_62 | -
Aminopeptidase | Ala-Gln + H2O <-> L-Alanine + L-Glutamine | cytosol | - | k79_355_233 | -
Aminopeptidase | Ala L asp L + H2O <-> L-Alanine + L-Aspartate | cytosol | - | k79_355_233 | -
Aminopeptidase | H2O + H+ + Met L ala L C8H16N2O3S <-> L-Alanine + L-Methionine | cytosol | - | k79_355_233 | -
Aminopeptidase | Ala-L-Thr-L + H2O <-> L-Alanine + L-Threonine | cytosol | - | k79_355_233 | -
Aminopeptidase | L-alanylglycine + H2O <-> L-Alanine + Glycine | cytosol | - | k79_355_233 | -
Aminopeptidase | Ala-Leu + H2O <-> L-Alanine + L-Leucine | cytosol | - | k79_355_233 | -
Aminopeptidase | Ala-His + H2O <-> L-Alanine + L-Histidine | cytosol | - | k79_355_233 | -
Gly-Leu aminopeptidase | Gly-Leu + H2O <-> Glycine + L-Leucine + H+ | cytosol | - | k79_355_233 | -
Aminopeptidase | Gly asn L + H2O <-> L-Asparagine + Glycine | cytosol | - | k79_355_233 | -
Aminopeptidase | Gly asp L + H2O <-> L-Aspartate + Glycine | cytosol | - | k79_355_233 | -
Argininosuccinate synthase, reversible | L-Aspartate + ATP + L-Citrulline -> AMP + N(omega)-(L-Arginino)succinate + Diphosphate + H+ | cytosol | - | k79_522_34 | -
L-Aspartate 2-oxoglutarate aminotransferase | L-Arogenate + Oxaloacetate <-> L-Aspartate + Prephenate + H+ | cytosol | - | k79_326_37 | -
Aminopeptidase | Gly-Gln + H2O <-> L-Glutamine + Glycine | cytosol | - | k79_355_233 | -
Carbamoyl-phosphate synthase (glutamine-hydrolysing) | 2 ATP + L-Glutamine + H2O + Bicarbonate -> 2 ADP + Carbamoyl phosphate + L-Glutamate + 2 H+ + Phosphate | cytosol | - | k79_294_8 and k79_294_9 | -
Aminopeptidase | Gly glu L + H2O <-> L-Glutamate + Glycine | cytosol | - | k79_355_233 | -
Aminopeptidase | Gly-Met + H2O <-> Glycine + L-Methionine | cytosol | - | k79_355_233 | -
Gly-Cys aminopeptidase | Gly-Cys + H2O <-> L-Cysteine + Glycine + H+ | cytosol | - | k79_355_233 | -
Gly-Phe aminopeptidase | Gly-Phe + H2O <-> Glycine + L-Phenylalanine + H+ | cytosol | - | k79_355_233 | -
Gly-Try aminopeptidase | Gly-Tyr + H2O <-> Glycine + L-Tyrosine + H+ | cytosol | - | k79_355_233 | -
Aminopeptidase | Gly pro L C7H12N2O3 + H2O -> Glycine + H+ + L-Proline | cytosol | - | k79_355_233 | -
Aminopeptidase | H2O + Lysine-glutamine-glycine tripeptide -> L-Glutamate + Glycine + L-Lysine | cytosol | - | k79_355_233 | -
Aminopeptidase | Glycine-glycine-glutamine tripeptide + H2O -> L-Glutamine + 2 Glycine | cytosol | - | k79_355_233 | -
Aminopeptidase | H2O + Serine-glutamine-glycine tripeptide -> L-Glutamate + Glycine + L-Serine | cytosol | - | k79_355_233 | -
Aspartate-semialdehyde dehydrogenase | 4-Phospho-L-aspartate + NADPH + H+ <-> L-Aspartate 4-semialdehyde + NADP+ + Phosphate | cytosol | - | k79_1263_25 | -
Carboxyspermidine dehydrogenase | L-Aspartate 4-semialdehyde + H+ + NADPH + Putrescine -> Carboxyspermidine + H2O + NADP+ | cytosol | 1.5.1.43 | k79_355_37 | -
Carboxynorspermidine decarboxylase | Carboxyspermidine + H+ -> CO2 + Spermidine | cytosol | 4.1.1.96 | k79_934_13 | -
Cystathionine gamma-lyase | O-Acetyl-L-serine + L-Homocysteine -> Acetate + L-Cystathionine + H+ | cytosol | - | k79_862_39 | -
3-deoxy-D-arabino-heptulosonate 7-phosphate synthetase | D-Erythrose 4-phosphate + H2O + Phosphoenolpyruvate -> 2-Dehydro-3-deoxy-D-arabino-heptonate 7-phosphate + Phosphate | cytosol | - | k79_224_18 | -
Homocitrate synthase | Acetyl-CoA + 2-Oxoglutarate + H2O + 2 H+ -> CoA + 2 Hydroxybutane 1 2 4 tricarboxylate C7H7O7 | cytosol | - | k79_691_15 | -
3-isopropylmalate dehydrogenase | 3-Carboxy-2-hydroxy-4-methylpentanoate + NAD+ -> (2S)-2-isopropyl-3-oxosuccinate + H+ + NADH | cytosol | - | k79_691_10 | -
(2S)-2-isopropyl-3-oxosuccinate decarboxylation (spontaneous) | (2S)-2-isopropyl-3-oxosuccinate + H+ -> 4-Methyl-2-oxopentanoate + CO2 | cytosol | - | - | -
LL-diaminopimelate aminotransferase | LL-2,6-Diaminoheptanedioate + 2-Oxoglutarate -> L-Glutamate + H2O + H+ + 2,3,4,5-Tetrahydrodipicolinate | cytosol | 2.6.1.83 | k79_637_10 | -
L-Histidinol NAD oxidoreductase | L-Histidinol + NAD+ -> H+ + L-Histidinal + NADH | cytosol | - | k79_355_64 | -
L-Histidinal NAD oxidoreductase | H2O + L-Histidinal + NAD+ -> 2 H+ + L-Histidine + NADH | cytosol | - | k79_355_64 | -
5-methyltetrahydropteroyltriglutamate methyltransferase | S-Adenosyl-L-homocysteine + H+ + 5 Methyltetrahydropteroyltri L glutamate C25H36N8O12 <-> S-Adenosyl-L-methionine + Tetrahydropteroyltri L glutamate C24H34N8O12 | cytosol | - | - | -
Phosphoribosyl-ATP pyrophosphatase | H2O + 1-(5-Phosphoribosyl)-ATP -> Diphosphate + 1-(5-Phosphoribosyl)-AMP + H+ | cytosol | - | k79_263_7 | -
2 oxobutanoyl coa phosphotransacetylation | 2-Methylbutanoyl-CoA + Phosphate -> 2 methylbutanoyl p + CoA | cytosol | - | k79_1263_7 | -
2 methylbutanoyl p acyl kinase | 2 methylbutanoyl p + ADP -> 2 methyl butanoic acid + ATP | cytosol | - | k79_1263_6 | -
Isovaleryl coa phosphotransacetylation | Isovaleryl-CoA + Phosphate -> CoA + Isovaleryl phosphate | cytosol | - | k79_1263_7 | -
Isovaleryl p acyl kinase | ADP + Isovaleryl phosphate -> 3 methylbutanoic acid + ATP | cytosol | - | k79_1263_6 | -
Isobutyryl phosphotransacetylase | Isobutyryl-CoA + Phosphate -> CoA + Isobutyryl phosphate | cytosol | - | k79_1263_7 | -
Isobutyryl p acyl kinase | ADP + Isobutyryl phosphate -> 2 methylpropanoic acid + ATP | cytosol | - | k79_1263_6 | -
2 methylpropanoic acid transport H symport | 2 methylpropanoic acid [cytosol] + H+ [cytosol] <-> 2 methylpropanoic acid [extracellular space] + H+ [extracellular space] | several | - | - | -
Shikimate kinase | ATP + Shikimate -> ADP + Shikimate 5-phosphate + H+ | cytosol | - | k79_1147_44 | -

Genes: k79_188_13, k79_1263_6, k79_188_10, k79_256_16, k79_211_62, k79_355_233, k79_522_34, k79_1263_25, k79_1092_13, k79_294_8, k79_294_9, k79_934_13, k79_355_37, k79_862_39, k79_224_18, k79_691_15, k79_691_10, k79_326_37, k79_637_10, k79_355_64, k79_263_7, k79_1263_7, k79_1147_44